One subsystem of iJL208 with inactive CHTNDAe (jclachance/iJL208), a genome-scale metabolic model of an organism or community that the file does not name: 3 reactions and 2 genes.

1. L methionine S oxide reductase trdrd
   L Methionine S oxide + Reduced thioredoxin → H2O + L-Methionine + Oxidized thioredoxin  (cytosol)
   Genes: Mfl050

2. L methionine S oxide reductase H2O2
   Hydrogen peroxide + L-Methionine → H2O + L Methionine S oxide  (cytosol)
   Genes: Mfl050

3. thioredoxin reductase (NADPH), EC 1.6.4.5, 1.8.1.9
   H+ + Nicotinamide adenine dinucleotide phosphate - reduced + Oxidized thioredoxin → Nicotinamide adenine dinucleotide phosphate + Reduced thioredoxin  (cytosol)
   Genes: Mfl064

Genes: Mfl050, Mfl064

Subsystem: Oxydoreduction balance